One subsystem of AGORA2 Salmonella enterica subsp enterica serovar Montevideo str 609460, a genome-scale metabolic model of Salmonella enterica subsp enterica serovar Montevideo str 609460, version 2.01: 204 reactions and 65 genes (part 2 of 2).

105. isotetradecanoyl-glycerol-3-phosphate O-acyltransferase, EC 2.3.1.15
   Glycerol 3-phosphate + H+ + fa1coa,Iso-C14:0 CoA Isotetradecanoyl-CoA → 1-isotetradecanoyl-sn-glycerol 3-phosphate (12-methyl-tridecanoyl, iso-C14) + CoA  (cytosol)
   Genes: (WP_001272785.1 or SEEM460_RS41590) or (SEEM460_RS35700 and SEEM460_RS25305)

106. isotetradecanoyl-1-acylglycerol-3-phosphate O-acyltransferase, EC 2.3.1.51
   1-isotetradecanoyl-sn-glycerol 3-phosphate (12-methyl-tridecanoyl, iso-C14) + fa1coa,Iso-C14:0 CoA Isotetradecanoyl-CoA → CoA + H+ + 1,2-diisotetradecanoyl-sn-glycerol 3-phosphate (12-methyl-tridecanoyl, iso-C14)  (cytosol)
   Genes: SEEM460_RS35870

107. isotetradecanoyl-phosphatidate cytidylyltransferase, EC 2.7.7.41
   CTP + H+ + 1,2-diisotetradecanoyl-sn-glycerol 3-phosphate (12-methyl-tridecanoyl, iso-C14) → CDP-1,2-diisotetradecanoylglycerol (12-methyl-tridecanoyl, iso-C14) + Diphosphate  (cytosol)
   Genes: WP_000922425.1 or SEEM460_RS43960

108. isotetradecanoyl-CDPdiacylglycerolsn-glycerol-3-phosphate 3-phosphatidyltransferase, EC 2.7.8.5
   CDP-1,2-diisotetradecanoylglycerol (12-methyl-tridecanoyl, iso-C14) + Glycerol 3-phosphate → CMP + H+ + Phosphatidylglycerophosphate (12-methyltridecanoyl, iso-C14)  (cytosol)
   Genes: SEEM460_RS26940 or WP_001160195.1

109. isotetradecanoyl-Phosphatidylglycerophosphate phosphohydrolase, EC 3.1.3.27
   H2O + Phosphatidylglycerophosphate (12-methyltridecanoyl, iso-C14) → Phosphatidylglycerol (12-methyltridecanoyl, iso-C14) + phosphate  (cytosol)
   Genes: (SEEM460_RS29895 or WP_000154059.1) or (WP_000948651.1 or SEEM460_RS25725)

110. isotetradecanoyl-CDPdiacylglycerol-serine O-phosphatidyltransferase, EC 2.7.8.8
   CDP-1,2-diisotetradecanoylglycerol (12-methyl-tridecanoyl, iso-C14) + L-serine → CMP + H+ + Phosphatidylserine (12-methyl-tridecanoyl, iso-C14)  (cytosol)
   Genes: SEEM460_RS42520

111. isotetradecanoyl-phosphatidylserine decarboxylase, EC 4.1.1.65
   H+ + Phosphatidylserine (12-methyl-tridecanoyl, iso-C14) → CO2 + Phosphatidylethanolamine (12-methyl-tridecanoyl, iso-C14)  (cytosol)
   Genes: SEEM460_RS41025

112. isopentadecanoyl-glycerol-3-phosphate O-acyltransferase, EC 2.3.1.15
   Glycerol 3-phosphate + H+ + fa3coa,Iso-C15:0 CoA Isopentadecanoyl-CoA → 1-isopentadecanoyl-sn-glycerol 3-phosphate (13-methyl-tetradecanoyl, iso-C15) + CoA  (cytosol)
   Genes: (SEEM460_RS41590 or WP_001272785.1) or (SEEM460_RS25305 and SEEM460_RS35700)

113. isopentadecanoyl-1-acylglycerol-3-phosphate O-acyltransferase, EC 2.3.1.51
   1-isopentadecanoyl-sn-glycerol 3-phosphate (13-methyl-tetradecanoyl, iso-C15) + fa3coa,Iso-C15:0 CoA Isopentadecanoyl-CoA → CoA + H+ + 1,2-diisopentadecanoyl-sn-glycerol 3-phosphate (13-methyl-tetradecanoyl, iso-C15)  (cytosol)
   Genes: SEEM460_RS35870

114. isopentadecanoyl-phosphatidate cytidylyltransferase, EC 2.7.7.41
   CTP + H+ + 1,2-diisopentadecanoyl-sn-glycerol 3-phosphate (13-methyl-tetradecanoyl, iso-C15) → CDP-1,2-diisopentadecanoylglycerol (13-methyl-tetradecanoyl, iso-C15) + Diphosphate  (cytosol)
   Genes: WP_000922425.1 or SEEM460_RS43960

115. isopentadecanoyl-CDPdiacylglycerolsn-glycerol-3-phosphate 3-phosphatidyltransferase, EC 2.7.8.5
   CDP-1,2-diisopentadecanoylglycerol (13-methyl-tetradecanoyl, iso-C15) + Glycerol 3-phosphate → CMP + H+ + Phosphatidylglycerophosphate (13-methyltetradecanoyl, iso-C15)  (cytosol)
   Genes: WP_001160195.1 or SEEM460_RS26940

116. isopentadecanoyl-Phosphatidylglycerophosphate phosphohydrolase, EC 3.1.3.27
   H2O + Phosphatidylglycerophosphate (13-methyltetradecanoyl, iso-C15) → Phosphatidylglycerol (13-methyltetradecanoyl, iso-C15) + phosphate  (cytosol)
   Genes: (SEEM460_RS29895 or WP_000154059.1) or (WP_000948651.1 or SEEM460_RS25725)

117. isopentadecanoyl-CDPdiacylglycerol-serine O-phosphatidyltransferase, EC 2.7.8.8
   CDP-1,2-diisopentadecanoylglycerol (13-methyl-tetradecanoyl, iso-C15) + L-serine → CMP + H+ + Phosphatidylserine (13-methyl-tetradecanoyl, iso-C15)  (cytosol)
   Genes: SEEM460_RS42520

118. isopentadecanoyl-phosphatidylserine decarboxylase, EC 4.1.1.65
   H+ + Phosphatidylserine (13-methyl-tetradecanoyl, iso-C15) → CO2 + Phosphatidylethanolamine (13-methyl-tetradecanoyl, iso-C15)  (cytosol)
   Genes: SEEM460_RS41025

119. isohexadecanoyl-glycerol-3-phosphate O-acyltransferase, EC 2.3.1.15
   Glycerol 3-phosphate + H+ + fa6coa,Iso-C16:0 CoA Isohexadecanoyl-CoA → 1-isohexadecanoyl-sn-glycerol 3-phosphate (14-methyl-pentadecanoyl, iso-C16) + CoA  (cytosol)
   Genes: (SEEM460_RS41590 or WP_001272785.1) or (SEEM460_RS35700 and SEEM460_RS25305)

120. isohexadecanoyl-1-acylglycerol-3-phosphate O-acyltransferase, EC 2.3.1.51
   1-isohexadecanoyl-sn-glycerol 3-phosphate (14-methyl-pentadecanoyl, iso-C16) + fa6coa,Iso-C16:0 CoA Isohexadecanoyl-CoA → CoA + H+ + 1,2-diisohexadecanoyl-sn-glycerol 3-phosphate (14-methyl-pentadecanoyl, iso-C16)  (cytosol)
   Genes: SEEM460_RS35870

121. isohexadecanoyl-phosphatidate cytidylyltransferase, EC 2.7.7.41
   CTP + H+ + 1,2-diisohexadecanoyl-sn-glycerol 3-phosphate (14-methyl-pentadecanoyl, iso-C16) → CDP-1,2-diisohexadecanoylglycerol (14-methyl-pentadecanoyl, iso-C16) + Diphosphate  (cytosol)
   Genes: SEEM460_RS43960 or WP_000922425.1

122. isohexadecanoyl-CDPdiacylglycerolsn-glycerol-3-phosphate 3-phosphatidyltransferase, EC 2.7.8.5
   CDP-1,2-diisohexadecanoylglycerol (14-methyl-pentadecanoyl, iso-C16) + Glycerol 3-phosphate → CMP + H+ + Phosphatidylglycerophosphate (14-methylpentadecanoyl, iso-C16)  (cytosol)
   Genes: SEEM460_RS26940 or WP_001160195.1

123. isohexadecanoyl-Phosphatidylglycerophosphate phosphohydrolase, EC 3.1.3.27
   H2O + Phosphatidylglycerophosphate (14-methylpentadecanoyl, iso-C16) → Phosphatidylglycerol (14-methylpentadecanoyl, iso-C16) + phosphate  (cytosol)
   Genes: (SEEM460_RS29895 or WP_000154059.1) or (SEEM460_RS25725 or WP_000948651.1)

124. isohexadecanoyl-CDPdiacylglycerol-serine O-phosphatidyltransferase, EC 2.7.8.8
   CDP-1,2-diisohexadecanoylglycerol (14-methyl-pentadecanoyl, iso-C16) + L-serine → CMP + H+ + Phosphatidylserine (14-methyl-pentadecanoyl, iso-C16)  (cytosol)
   Genes: SEEM460_RS42520

125. isohexadecanoyl-phosphatidylserine decarboxylase, EC 4.1.1.65
   H+ + Phosphatidylserine (14-methyl-pentadecanoyl, iso-C16) → CO2 + Phosphatidylethanolamine (14-methyl-pentadecanoyl, iso-C16)  (cytosol)
   Genes: SEEM460_RS41025

126. isoheptadecanoyl-glycerol-3-phosphate O-acyltransferase, EC 2.3.1.15
   Glycerol 3-phosphate + fa11coa, Iso-C17:0 CoA Isoheptadecanoyl-CoA → 1-isoheptadecanoyl-sn-glycerol 3-phosphate (15-methyl-hexadecanoyl, iso-C17) + CoA  (cytosol)
   Genes: (SEEM460_RS41590 or WP_001272785.1) or (SEEM460_RS25305 and SEEM460_RS35700)

127. isoheptadecanoyl-1-acylglycerol-3-phosphate O-acyltransferase, EC 2.3.1.51
   1-isoheptadecanoyl-sn-glycerol 3-phosphate (15-methyl-hexadecanoyl, iso-C17) + fa11coa, Iso-C17:0 CoA Isoheptadecanoyl-CoA → CoA + 1,2-diisoheptadecanoyl-sn-glycerol 3-phosphate (15-methyl-hexadecanoyl, iso-C17)  (cytosol)
   Genes: SEEM460_RS35870

128. isoheptadecanoyl-phosphatidate cytidylyltransferase, EC 2.7.7.41
   CTP + H+ + 1,2-diisoheptadecanoyl-sn-glycerol 3-phosphate (15-methyl-hexadecanoyl, iso-C17) → CDP-1,2-diisoheptadecanoylglycerol (15-methyl-hexadecanoyl, iso-C17) + Diphosphate  (cytosol)
   Genes: SEEM460_RS43960 or WP_000922425.1

129. isoheptadecanoyl-CDPdiacylglycerolsn-glycerol-3-phosphate 3-phosphatidyltransferase, EC 2.7.8.5
   CDP-1,2-diisoheptadecanoylglycerol (15-methyl-hexadecanoyl, iso-C17) + Glycerol 3-phosphate → CMP + H+ + Phosphatidylglycerophosphate (15-methyl-hexadecanoyl, iso-C17)  (cytosol)
   Genes: WP_001160195.1 or SEEM460_RS26940

130. isoheptadecanoyl-Phosphatidylglycerophosphate phosphohydrolase, EC 3.1.3.27
   H2O + Phosphatidylglycerophosphate (15-methyl-hexadecanoyl, iso-C17) → Phosphatidylglycerol (15-methyl-hexadecanoyl, iso-C17) + phosphate  (cytosol)
   Genes: (SEEM460_RS29895 or WP_000154059.1) or (SEEM460_RS25725 or WP_000948651.1)

131. isoheptadecanoyl-CDPdiacylglycerol-serine O-phosphatidyltransferase, EC 2.7.8.8
   CDP-1,2-diisoheptadecanoylglycerol (15-methyl-hexadecanoyl, iso-C17) + L-serine → CMP + H+ + Phosphatidylserine (15-methyl-hexadecanoyl, iso-C17)  (cytosol)
   Genes: SEEM460_RS42520

132. isoheptadecanoyl-phosphatidylserine decarboxylase, EC 4.1.1.65
   H+ + Phosphatidylserine (15-methyl-hexadecanoyl, iso-C17) → CO2 + Phosphatidylethanolamine (15-methyl-hexadecanoyl, iso-C17)  (cytosol)
   Genes: SEEM460_RS41025

133. Glycerol-3-Phosphate Dehydrogenase (NAD), EC 1.1.1.94
   Glycerol 3-phosphate + NAD+ ⇌ Dihydroxyacetone phosphate + H+ + NADH  (cytosol)
   Genes: SEEM460_RS44125 or SEEM460_RS44125

134. Alkaline Phosphatase, EC 3.1.3.1
   Dihydroxyacetone phosphate + H2O → glycerone + phosphate  (cytosol)
   Genes: WP_000985570.1 or WP_000217906.1

135. Acyl-CoA:glycerone-phosphate O-acyltransferase
   Acyl coenzyme A + Dihydroxyacetone phosphate ⇌ 1-acylglycerone 3-phosphate(2-) + CoA + H+  (cytosol)
   Genes: WP_001122767.1 or SEEM460_RS37985

136. glycerol-3-phosphate dehydrogenase (NADP), EC 1.1.1.94
   Glycerol 3-phosphate + NADP+ → Dihydroxyacetone phosphate + H+ + NADPH  (cytosol)
   Genes: SEEM460_RS44125 or SEEM460_RS44125

137. glycerol-3-phosphate dehydrogenase (ubiquinone-8), EC 1.1.99.5
   Glycerol 3-phosphate + Ubiquinone-8 → Dihydroxyacetone phosphate + Ubiquinol-8  (cytosol)
   Genes: WP_000448178.1

138. glycerol-3-phosphate dehydrogenase (menaquinone-8), EC 1.1.99.5
   Glycerol 3-phosphate + Menaquinone 8 → Dihydroxyacetone phosphate + Menaquinol 8  (cytosol)
   Genes: SEEM460_RS39645 or (SEEM460_RS28440 and (SEEM460_RS28435 or WP_000667152.1))

139. glycerol-3-phosphate dehydrogenase (demethylmenaquinone-8), EC 1.1.99.5
   2-Demethylmenaquinone 8 + Glycerol 3-phosphate → 2-Demethylmenaquinol 8 + Dihydroxyacetone phosphate  (cytosol)
   Genes: SEEM460_RS39645 or (SEEM460_RS28440 and (SEEM460_RS28435 or WP_000667152.1))

140. glycerol 3 phosphate dehydrogenase FAD irreversible
   FAD + Glycerol 3-phosphate → Dihydroxyacetone phosphate + FADH2  (cytosol)
   Genes: (WP_000667152.1 or SEEM460_RS28435) or SEEM460_RS39645 or SEEM460_RS28440 or WP_000448178.1

141. Phosphatidylserine syntase (n-C14:0), EC 2.7.8.8
   CDP-1,2-ditetradecanoylglycerol + L-serine → CMP + H+ + phosphatidylserine (ditetradecanoyl, n-C14:0)  (cytosol)
   Genes: SEEM460_RS42520

142. Phosphatidylserine decarboxylase (n-C14:0), EC 4.1.1.65
   H+ + phosphatidylserine (ditetradecanoyl, n-C14:0) → CO2 + phosphatidylethanolamine (ditetradecanoyl, n-C14:0)  (cytosol)
   Genes: SEEM460_RS41025

143. N-Acyl-L-amino-acid amidohydrolase
   N-Acyl-L-amino acid + H2O ⇌ R total + H+ + L-2-Amino acid  (cytosol)
   Genes: WP_001277825.1

144. 6-carboxyhexanoate-CoA ligase, EC 6.2.1.14
   ATP + CoA + Pimelate → AMP + Pimeloyl-CoA + Diphosphate  (cytosol)

145. diacylglycerol kinase (n-C12:0), EC 2.7.1.107
   1,2-Diacyl-sn-glycerol (didodecanoyl, n-C12:0) + ATP → ADP + H+ + 1,2-didodecanoyl-sn-glycerol 3-phosphate  (cytosol)
   Genes: SEEM460_RS41585 or WP_000002900.1

146. diacylglycerol kinase (n-C14:0), EC 2.7.1.107
   1,2-Diacyl-sn-glycerol (ditetradecanoyl, n-C14:0) + ATP → ADP + H+ + 1,2-ditetradecanoyl-sn-glycerol 3-phosphate  (cytosol)
   Genes: SEEM460_RS41585 or WP_000002900.1

147. diacylglycerol kinase (n-C14:1), EC 2.7.1.107
   1,2-Diacyl-sn-glycerol (ditetradec-7-enoyl, n-C14:1) + ATP → ADP + H+ + 1,2-ditetradec-7-enoyl-sn-glycerol 3-phosphate  (cytosol)
   Genes: WP_000002900.1 or SEEM460_RS41585

148. diacylglycerol kinase (n-C16:0), EC 2.7.1.107
   1,2-Diacyl-sn-glycerol (dihexadecanoyl, n-C16:0) + ATP → ADP + H+ + 1,2-dihexadecanoyl-sn-glycerol 3-phosphate  (cytosol)
   Genes: SEEM460_RS41585 or WP_000002900.1

149. diacylglycerol kinase (n-C16:1), EC 2.7.1.107
   1,2-Diacyl-sn-glycerol (dihexadec-9-enoyl, n-C16:1) + ATP → ADP + H+ + 1,2-dihexadec-9-enoyl-sn-glycerol 3-phosphate  (cytosol)
   Genes: WP_000002900.1 or SEEM460_RS41585

150. diacylglycerol kinase (n-C18:0), EC 2.7.1.107
   1,2-Diacyl-sn-glycerol (dioctadecanoyl, n-C18:0) + ATP → ADP + H+ + 1,2-dioctadecanoyl-sn-glycerol 3-phosphate  (cytosol)
   Genes: WP_000002900.1 or SEEM460_RS41585

151. diacylglycerol kinase (n-C18:1), EC 2.7.1.107
   1,2-Diacyl-sn-glycerol (dioctadec-11-enoyl, n-C18:1) + ATP → ADP + H+ + 1,2-dioctadec-11-enoyl-sn-glycerol 3-phosphate  (cytosol)
   Genes: SEEM460_RS41585 or WP_000002900.1

152. Ethanolamine-Phosphate Cytidylyltransferase, EC 2.7.7.14
   (2-Aminoethyl)phosphonate + CTP + H+ → CMP-2-aminoethylphosphonate + Diphosphate  (cytosol)
   Genes: SEEM460_RS39185

153. Glycerophosphodiester Phosphodiesterase (Glycerophosphocholine), EC 3.1.4.2, 3.1.4.46
   sn-Glycero-3-phosphocholine + H2O → Choline + Glycerol 3-phosphate + H+  (cytosol)
   Genes: (SEEM460_RS39780 or WP_000073542.1 or WP_000858943.1) or SEEM460_RS28450

154. Choline dehydrogenase (NADP)
   Choline + NADP+ ⇌ betaine aldehyde + H+ + NADPH  (cytosol)
   Genes: WP_000864935.1 or SEEM460_RS25540 or SEEM460_RS36695 or SEEM460_RS40345 or WP_000152572.1

155. Phosphatidylcholine:Sterol O-Acyltransferase, EC 2.3.1.43
   cholesterol + Phosphatidylcholine → lysophosphatidylcholine + cholesterol ester  (cytosol)
   Genes: SEEM460_RS38635 or WP_000118934.1

156. Lysolecithin 2,3-acylmutase
   2-Acyl-Sn-Glycero-3-Phosphocholine ⇌ lysophosphatidylcholine  (cytosol)
   Genes: WP_000071171.1 or SEEM460_RS27735

157. anteisoheptadecanoyl-Diacylglycerol kinase, EC 2.7.1.107
   1,2-Dianteisoheptadecanoyl-sn-glycerol + ATP → ADP + H+ + 1,2-dianteisoheptadecanoyl-sn-glycerol 3-phosphate (14-methyl-hexadecanoyl, anteiso-C17)  (cytosol)
   Genes: WP_000002900.1 or SEEM460_RS41585

158. anteisopentadecanoyl-Diacylglycerol kinase, EC 2.7.1.107
   1,2-Dianteisopentadecanoyl-sn-glycerol + ATP → ADP + H+ + 1,2-dianteisopentadecanoyl-sn-glycerol 3-phosphate (12-methyl-tetradecanoyl, anteiso-C15)  (cytosol)
   Genes: WP_000002900.1 or SEEM460_RS41585

159. isoheptadecanoyl-Diacylglycerol kinase, EC 2.7.1.107
   1,2-Diisoheptadecanoyl-sn-glycerol + ATP → ADP + H+ + 1,2-diisoheptadecanoyl-sn-glycerol 3-phosphate (15-methyl-hexadecanoyl, iso-C17)  (cytosol)
   Genes: WP_000002900.1 or SEEM460_RS41585

160. isohexadecanoyl-Diacylglycerol kinase, EC 2.7.1.107
   1,2-Diisohexadecanoyl-sn-glycerol + ATP → ADP + H+ + 1,2-diisohexadecanoyl-sn-glycerol 3-phosphate (14-methyl-pentadecanoyl, iso-C16)  (cytosol)
   Genes: SEEM460_RS41585 or WP_000002900.1

161. isopentadecanoyl-Diacylglycerol kinase, EC 2.7.1.107
   1,2-Diisopentadecanoyl-sn-glycerol + ATP → ADP + H+ + 1,2-diisopentadecanoyl-sn-glycerol 3-phosphate (13-methyl-tetradecanoyl, iso-C15)  (cytosol)
   Genes: WP_000002900.1 or SEEM460_RS41585

162. isotetradecanoyl-Diacylglycerol kinase, EC 2.7.1.107
   1,2-Diisotetradecanoyl-sn-glycerol + ATP → ADP + H+ + 1,2-diisotetradecanoyl-sn-glycerol 3-phosphate (12-methyl-tridecanoyl, iso-C14)  (cytosol)
   Genes: WP_000002900.1 or SEEM460_RS41585

163. Lysophospholipase L1 (2-acylglycerophosphoethanolamine, n-C12:0), EC 3.1.1.5
   1-Acyl-sn-glycero-3-phosphoethanolamine (n-C12:0) + H2O → laurate + sn-Glycero-3-phosphoethanolamine + H+  (cytosol)
   Genes: SEEM460_RS30635 or WP_000487685.1

164. Glycerophosphodiester phosphodiesterase (Glycerophosphoethanolamine), EC 3.1.4.46
   sn-Glycero-3-phosphoethanolamine + H2O → Ethanolamine + Glycerol 3-phosphate + H+  (cytosol)
   Genes: (WP_000858943.1 or WP_000073542.1 or SEEM460_RS39780) or SEEM460_RS28450

165. Lysophospholipase L1 (2-acylglycerophosphoethanolamine, n-C14:0), EC 3.1.1.5
   1-Acyl-sn-glycero-3-phosphoethanolamine (n-C14:0) + H2O → sn-Glycero-3-phosphoethanolamine + H+ + tetradecanoate (n-C14:0)  (cytosol)
   Genes: WP_000487685.1 or SEEM460_RS30635

166. Lysophospholipase L1 (2-acylglycerophosphoethanolamine, n-C14:1), EC 3.1.1.5
   1-Acyl-sn-glycero-3-phosphoethanolamine (n-C14:1) + H2O → sn-Glycero-3-phosphoethanolamine + H+ + tetradecenoate (n-C14:1)  (cytosol)
   Genes: WP_000487685.1 or SEEM460_RS30635

167. Lysophospholipase L1 (2-acylglycerophosphoethanolamine, n-C16:0), EC 3.1.1.5
   1-Acyl-sn-glycero-3-phosphoethanolamine (n-C16:0) + H2O → sn-Glycero-3-phosphoethanolamine + H+ + Hexadecanoate (n-C16:0)  (cytosol)
   Genes: WP_000487685.1 or SEEM460_RS30635

168. Lysophospholipase L1 (2-acylglycerophosphoethanolamine, n-C16:1), EC 3.1.1.5
   1-Acyl-sn-glycero-3-phosphoethanolamine (n-C16:1) + H2O → sn-Glycero-3-phosphoethanolamine + H+ + Hexadecenoate (n-C16:1)  (cytosol)
   Genes: WP_000487685.1 or SEEM460_RS30635

169. Lysophospholipase L1 (2-acylglycerophosphoethanolamine, n-C18:0), EC 3.1.1.5
   1-Acyl-sn-glycero-3-phosphoethanolamine (n-C18:0) + H2O → sn-Glycero-3-phosphoethanolamine + H+ + octadecanoate (n-C18:0)  (cytosol)
   Genes: SEEM460_RS30635 or WP_000487685.1

170. Lysophospholipase L1 (2-acylglycerophosphoethanolamine, n-C18:1), EC 3.1.1.5
   1-Acyl-sn-glycero-3-phosphoethanolamine (n-C18:1) + H2O → sn-Glycero-3-phosphoethanolamine + H+ + octadecenoate (n-C18:1)  (cytosol)
   Genes: WP_000487685.1 or SEEM460_RS30635

171. Lysophospholipase L1 (2-acylglycerophosphoglycerol, n-C12:0), EC 3.1.1.5
   1-Acyl-sn-glycero-3-phosphoglycerol (n-C12:0) + H2O → laurate + Glycerophosphoglycerol + H+  (cytosol)
   Genes: SEEM460_RS30635 or WP_000487685.1

172. Glycerophosphodiester phosphodiesterase (Glycerophosphoglycerol), EC 3.1.4.46
   Glycerophosphoglycerol + H2O → Glycerol 3-phosphate + Glycerol + H+  (cytosol)
   Genes: (WP_000073542.1 or WP_000858943.1 or SEEM460_RS39780) or SEEM460_RS28450

173. Lysophospholipase L1 (2-acylglycerophosphoglycerol, n-C14:0), EC 3.1.1.5
   1-Acyl-sn-glycero-3-phosphoglycerol (n-C14:0) + H2O → Glycerophosphoglycerol + H+ + tetradecanoate (n-C14:0)  (cytosol)
   Genes: SEEM460_RS30635 or WP_000487685.1

174. Lysophospholipase L1 (2-acylglycerophosphoglycerol, n-C14:1), EC 3.1.1.5
   1-Acyl-sn-glycero-3-phosphoglycerol (n-C14:1) + H2O → Glycerophosphoglycerol + H+ + tetradecenoate (n-C14:1)  (cytosol)
   Genes: SEEM460_RS30635 or WP_000487685.1

175. Lysophospholipase L1 (2-acylglycerophosphoglycerol, n-C16:0), EC 3.1.1.5
   1-Acyl-sn-glycero-3-phosphoglycerol (n-C16:0) + H2O → Glycerophosphoglycerol + H+ + Hexadecanoate (n-C16:0)  (cytosol)
   Genes: SEEM460_RS30635 or WP_000487685.1

176. Lysophospholipase L1 (2-acylglycerophosphoglycerol, n-C16:1), EC 3.1.1.5
   1-Acyl-sn-glycero-3-phosphoglycerol (n-C16:1) + H2O → Glycerophosphoglycerol + H+ + Hexadecenoate (n-C16:1)  (cytosol)
   Genes: WP_000487685.1 or SEEM460_RS30635

177. Lysophospholipase L1 (2-acylglycerophosphoglycerol, n-C18:0), EC 3.1.1.5
   1-Acyl-sn-glycero-3-phosphoglycerol (n-C18:0) + H2O → Glycerophosphoglycerol + H+ + octadecanoate (n-C18:0)  (cytosol)
   Genes: WP_000487685.1 or SEEM460_RS30635

178. Lysophospholipase L1 (2-acylglycerophosphoglycerol, n-C18:1), EC 3.1.1.5
   1-Acyl-sn-glycero-3-phosphoglycerol (n-C18:1) + H2O → Glycerophosphoglycerol + H+ + octadecenoate (n-C18:1)  (cytosol)
   Genes: WP_000487685.1 or SEEM460_RS30635

179. Lysophospholipase L2 (2-acylglycerophosphotidate, n-C12:0), EC 3.1.1.5
   2-dodecanoyl-sn-glycerol 3-phosphate + H2O → laurate + Glycerol 3-phosphate + 2 H+  (cytosol)
   Genes: SEEM460_RS30635 or WP_000487685.1

180. Lysophospholipase L2 (2-acylglycerophosphotidate, n-C14:0), EC 3.1.1.5
   2-tetradecanoyl-sn-glycerol 3-phosphate + H2O → Glycerol 3-phosphate + 2 H+ + tetradecanoate (n-C14:0)  (cytosol)
   Genes: SEEM460_RS30635 or WP_000487685.1

181. Lysophospholipase L2 (2-acylglycerophosphotidate, n-C14:1), EC 3.1.1.5
   2-tetradec-7-enoyl-sn-glycerol 3-phosphate + H2O → Glycerol 3-phosphate + 2 H+ + tetradecenoate (n-C14:1)  (cytosol)
   Genes: WP_000487685.1 or SEEM460_RS30635

182. Lysophospholipase L2 (2-acylglycerophosphotidate, n-C16:0), EC 3.1.1.5
   2-hexadecanoyl-sn-glycerol 3-phosphate + H2O → Glycerol 3-phosphate + 2 H+ + Hexadecanoate (n-C16:0)  (cytosol)
   Genes: SEEM460_RS30635 or WP_000487685.1

183. Lysophospholipase L2 (2-acylglycerophosphotidate, n-C16:1), EC 3.1.1.5
   2-hexadec-9-enoyl-sn-glycerol 3-phosphate + H2O → Glycerol 3-phosphate + 2 H+ + Hexadecenoate (n-C16:1)  (cytosol)
   Genes: SEEM460_RS30635 or WP_000487685.1

184. Lysophospholipase L2 (2-acylglycerophosphotidate, n-C18:0), EC 3.1.1.5
   2-octadecanoyl-sn-glycerol 3-phosphate + H2O → Glycerol 3-phosphate + 2 H+ + octadecanoate (n-C18:0)  (cytosol)
   Genes: WP_000487685.1 or SEEM460_RS30635

185. Lysophospholipase L2 (2-acylglycerophosphotidate, n-C18:1), EC 3.1.1.5
   2-octadec-11-enoyl-sn-glycerol 3-phosphate + H2O → Glycerol 3-phosphate + 2 H+ + octadecenoate (n-C18:1)  (cytosol)
   Genes: SEEM460_RS30635 or WP_000487685.1

186. Lysophospholipase L2 (2-acylglycerophosphoethanolamine, n-C12:0), EC 3.1.1.5
   2-Acyl-sn-glycero-3-phosphoethanolamine (n-C12:0) + H2O → laurate + sn-Glycero-3-phosphoethanolamine + H+  (cytosol)
   Genes: SEEM460_RS30635 or WP_000487685.1

187. Lysophospholipase L2 (2-acylglycerophosphoethanolamine, n-C14:0), EC 3.1.1.5
   2-Acyl-sn-glycero-3-phosphoethanolamine (n-C14:0) + H2O → sn-Glycero-3-phosphoethanolamine + H+ + tetradecanoate (n-C14:0)  (cytosol)
   Genes: WP_000487685.1 or SEEM460_RS30635

188. Lysophospholipase L2 (2-acylglycerophosphoethanolamine, n-C14:1), EC 3.1.1.5
   2-Acyl-sn-glycero-3-phosphoethanolamine (n-C14:1) + H2O → sn-Glycero-3-phosphoethanolamine + H+ + tetradecenoate (n-C14:1)  (cytosol)
   Genes: WP_000487685.1 or SEEM460_RS30635

189. Lysophospholipase L2 (2-acylglycerophosphoethanolamine, n-C16:0), EC 3.1.1.5
   2-Acyl-sn-glycero-3-phosphoethanolamine (n-C16:0) + H2O → sn-Glycero-3-phosphoethanolamine + H+ + Hexadecanoate (n-C16:0)  (cytosol)
   Genes: SEEM460_RS30635 or WP_000487685.1

190. Lysophospholipase L2 (2-acylglycerophosphoethanolamine, n-C16:1), EC 3.1.1.5
   2-Acyl-sn-glycero-3-phosphoethanolamine (n-C16:1) + H2O → sn-Glycero-3-phosphoethanolamine + H+ + Hexadecenoate (n-C16:1)  (cytosol)
   Genes: SEEM460_RS30635 or WP_000487685.1

191. Lysophospholipase L2 (2-acylglycerophosphoethanolamine, n-C18:0), EC 3.1.1.5
   2-Acyl-sn-glycero-3-phosphoethanolamine (n-C18:0) + H2O → sn-Glycero-3-phosphoethanolamine + H+ + octadecanoate (n-C18:0)  (cytosol)
   Genes: WP_000487685.1 or SEEM460_RS30635

192. Lysophospholipase L2 (2-acylglycerophosphoethanolamine, n-C18:1), EC 3.1.1.5
   2-Acyl-sn-glycero-3-phosphoethanolamine (n-C18:1) + H2O → sn-Glycero-3-phosphoethanolamine + H+ + octadecenoate (n-C18:1)  (cytosol)
   Genes: SEEM460_RS30635 or WP_000487685.1

193. Lysophospholipase L2 (2-acylglycerophosphoglycerol, n-C12:0), EC 3.1.1.5
   2-Acyl-sn-glycero-3-phosphoglycerol (n-C12:0) + H2O → laurate + Glycerophosphoglycerol + H+  (cytosol)
   Genes: WP_000487685.1 or SEEM460_RS30635

194. Lysophospholipase L2 (2-acylglycerophosphoglycerol, n-C14:0), EC 3.1.1.5
   2-Acyl-sn-glycero-3-phosphoglycerol (n-C14:0) + H2O → Glycerophosphoglycerol + H+ + tetradecanoate (n-C14:0)  (cytosol)
   Genes: WP_000487685.1 or SEEM460_RS30635

195. Lysophospholipase L2 (2-acylglycerophosphoglycerol, n-C14:1), EC 3.1.1.5
   2-Acyl-sn-glycero-3-phosphoglycerol (n-C14:1) + H2O → Glycerophosphoglycerol + H+ + tetradecenoate (n-C14:1)  (cytosol)
   Genes: SEEM460_RS30635 or WP_000487685.1

196. Lysophospholipase L2 (2-acylglycerophosphoglycerol, n-C16:0), EC 3.1.1.5
   2-Acyl-sn-glycero-3-phosphoglycerol (n-C16:0) + H2O → Glycerophosphoglycerol + H+ + Hexadecanoate (n-C16:0)  (cytosol)
   Genes: WP_000487685.1 or SEEM460_RS30635

197. Lysophospholipase L2 (2-acylglycerophosphoglycerol, n-C16:1), EC 3.1.1.5
   2-Acyl-sn-glycero-3-phosphoglycerol (n-C16:1) + H2O → Glycerophosphoglycerol + H+ + Hexadecenoate (n-C16:1)  (cytosol)
   Genes: SEEM460_RS30635 or WP_000487685.1

198. Lysophospholipase L2 (2-acylglycerophosphoglycerol, n-C18:0), EC 3.1.1.5
   2-Acyl-sn-glycero-3-phosphoglycerol (n-C18:0) + H2O → Glycerophosphoglycerol + H+ + octadecanoate (n-C18:0)  (cytosol)
   Genes: SEEM460_RS30635 or WP_000487685.1

199. Lysophospholipase L2 (2-acylglycerophosphoglycerol, n-C18:1), EC 3.1.1.5
   2-Acyl-sn-glycero-3-phosphoglycerol (n-C18:1) + H2O → Glycerophosphoglycerol + H+ + octadecenoate (n-C18:1)  (cytosol)
   Genes: WP_000487685.1 or SEEM460_RS30635

200. Serine-phosphoethanolamine ethanolaminephosphohydrolase
   H2O + Serine phosphoethanolamine ⇌ O-phosphonatoethanaminium(1-) + H+ + L-serine  (cytosol)
   Genes: SEEM460_RS35820

201. Phosphoethanolamine Cytidyltransferase, EC 2.7.7.14
   CTP + O-phosphonatoethanaminium(1-) + H+ → CDP-ethanolamine(1-) + Diphosphate  (cytosol)
   Genes: SEEM460_RS39185

202. Alkyl Acylglycerol Phosphoethanolamine Transferase
   1-alkyl 2-acylglycerol + CDP-ethanolamine(1-) + H+ → 1-alkyl 2-acylglycerol 3-phosphoethanolamine + CMP + H2O  (cytosol)
   Genes: SEEM460_RS43480 or WP_000964138.1

203. S-Adenosyl-L-Methionine:Ethanolamine-Phosphate N-Methyltransferase, EC 2.1.1.103
   S-Adenosyl-L-methionine + O-phosphonatoethanaminium(1-) ⇌ N-methylethanolaminium phosphate(1-) + S-Adenosyl-L-homocysteine + H+  (cytosol)
   Genes: WP_000138958.1

204. CTP:N-methylethanolamine-phosphate cytidylyltransferase
   N-methylethanolaminium phosphate(1-) + CTP + H+ ⇌ CDP-N-methylethanolamine + Diphosphate  (cytosol)
   Genes: SEEM460_RS37285 or WP_000741649.1

Subsystem: Glycerophospholipid metabolism